Carbohydrate Metabolism in an organism or community that the file does not name
Subsystem of SRR9205753.asm1 (Gibbons-Lab/2021_microbiome_course_data), a genome-scale metabolic model of an organism or community that the file does not name. It holds 8 reactions and 5 genes.
The model file names no subsystems; reactions are grouped by the subsystem or pathway that their identifiers have in BiGG, VMH, KEGG or MetaCyc, so a group may be only a fragment of its pathway.

reaction | equation | compartment | EC | gene rule | PMID
Acetate CoA ligase AMP-forming | Acetate + ATP => Acetyl adenylate + Diphosphate | cytosol | - | k141_124_407 | -
Acetyl adenylate CoA ligase AMP-forming | Acetyl adenylate + CoA <=> Acetyl-CoA + AMP | cytosol | - | k141_124_407 | -
Alpha-D-Glucose 1-epimerase | D-Glucose <=> Beta-D-Glucose | cytosol | - | - | -
ATP D-glucose 6-phosphotransferase | ATP + Beta-D-Glucose => ADP + Beta D glucose 6 phosphate + H+ | cytosol | - | k141_121_60 | -
Gluconokinase | ATP + D-Gluconate => 6-Phospho-D-gluconate + ADP + H+ | cytosol | - | k141_91_9 | -
Aldose 1-epimerase | Alpha D-glucose <=> D-Glucose | cytosol | 5.1.3.3 | k141_45_74 | -
Hexokinase (D-glucose:ATP) | ATP + D-Glucose => ADP + D-Glucose 6-phosphate + H+ | cytosol | - | k141_121_60 | -
Ribokinase reversible | ATP + D-Ribose => ADP + Alpha-D-Ribose 5-phosphate + H+ | cytosol | - | k141_63_274 | -